Pyruvate metabolism in Enterococcus faecalis B4672
Subsystem of AGORA2 Enterococcus faecalis B4672, a genome-scale metabolic model of Enterococcus faecalis B4672, version 2.01. It holds 17 reactions and 23 genes.

1. acetaldehyde dehydrogenase (acetylating), EC 1.2.1.10
   Acetaldehyde + CoA + NAD+ ⇌ Acetyl-CoA + H+ + NADH  (cytosol)
   Genes: SQO_RS08715 or SQO_RS12315
   MetaNetX MNXR353

2. Acetyl-CoA:carbon-dioxide ligase (ADP-forming), EC 6.4.1.2
   Acetyl-CoA + Carboxybiotin-carboxyl-carrier protein → Holocarboxylase (biotin covalent bound to Lys residue of apoC) + Malonyl-CoA  (cytosol)
   Genes: SQO_RS17810 and SQO_RS17815
   MetaNetX MNXR48676

3. Pyruvate-flavodoxin oxidoreductase (EC 1.2.7.-), EC 1.2.7.1
   Acetyl-CoA + CO2 + Reduced ferredoxin ⇌ CoA + Oxidized ferredoxin + H+ + Pyruvate  (cytosol)
   Genes: SQO_RS16350 or SQO_RS14865
   MetaNetX MNXR84837

4. pyruvate formate lyase, EC 2.3.1.54
   CoA + Pyruvate → Acetyl-CoA + Formate  (cytosol)
   Genes: SQO_RS12260 or SQO_RS12255
   MetaNetX MNXR4175

5. phosphotransacetylase, EC 2.3.1.8
   Acetyl-CoA + phosphate ⇌ Acetyl phosphate + CoA  (cytosol)
   Genes: SQO_RS08960
   MetaNetX MNXR4502

6. acetate kinase, EC 2.7.2.1
   Acetate + ATP ⇌ Acetyl phosphate + ADP  (cytosol)
   Genes: SQO_RS13990
   MetaNetX MNXR390

7. alcohol dehydrogenase (glycerol), EC 1.1.1.1
   D-Glyceraldehyde + H+ + NADH ⇌ Glycerol + NAD+  (cytosol)
   Genes: SQO_RS13255 or SQO_RS12360 or SQO_RS08715
   MetaNetX MNXR68334

8. alcohol dehydrogenase (butanol), EC 1.1.1.-
   butanol + NAD+ ⇌ Butanal + H+ + NADH  (cytosol)
   Genes: SQO_RS04840 and unknown gene
   MetaNetX MNXR15352

9. Dihydroxyacetone phosphotransferase, EC 2.7.1.121
   glycerone + Phosphoenolpyruvate → Dihydroxyacetone phosphate + Pyruvate  (cytosol)
   Genes: SQO_RS11045 or SQO_RS11045 or SQO_RS11055 or SQO_RS11050
   MetaNetX MNXR1539

10. Methylglyoxal Synthase, EC 4.2.3.3
   Dihydroxyacetone phosphate → methylglyoxal + phosphate  (cytosol)
   Genes: SQO_RS08910
   Rhea 17940; KEGG R01016; MetaNetX MNXR101551

11. Lactoylglutathione Lyase, EC 4.4.1.5
   Reduced glutathione + methylglyoxal → (R)-S-lactoylglutathionate(1-)  (cytosol)
   Genes: SQO_RS09970
   Rhea 19072; KEGG R02530; MetaNetX MNXR100355

12. Hydroxyacylglutathione Hydrolase, EC 3.1.2.6
   H2O + (R)-S-lactoylglutathionate(1-) → Reduced glutathione + H+ + D-lactate  (cytosol)
   Genes: SQO_RS15910
   Rhea 25248; KEGG R01736; MetaNetX MNXR100353

13. Lactaldehyde Dehydrogenase, EC 1.2.1.22
   H2O + (S)-lactaldehyde + NAD+ → 2 H+ + L-lactate + NADH  (cytosol)
   Genes: SQO_RS05120
   Rhea 14280; KEGG R01446; MetaNetX MNXR101018

14. L-Lactate dehydrogenase, irreversible
   2 Ferricytochrome c + L-lactate → 2 Ferrocytochrome C + 2 H+ + Pyruvate  (cytosol)
   Genes: SQO_RS05125 or SQO_RS07505

15. L-Lactate dehydrogenase (ubiquinone), EC 1.1.2.3
   L-lactate + Ubiquinone-8 → Pyruvate + Ubiquinol-8  (cytosol)
   Genes: SQO_RS07505 or SQO_RS05125
   MetaNetX MNXR55668

16. L-Lactate dehydrogenase (menaquinone), EC 1.1.2.3
   L-lactate + Menaquinone 8 → Menaquinol 8 + Pyruvate  (cytosol)
   Genes: SQO_RS07505 or SQO_RS05125
   MetaNetX MNXR69304

17. Malic Enzyme (NADP), EC 1.1.1.40
   L-malate + NADP+ → CO2 + NADPH + Pyruvate  (cytosol)
   Genes: SQO_RS10295
   Rhea 18256; KEGG R00216; MetaNetX MNXR101443